One subsystem of AGORA2 Escherichia coli DEC7D, a genome-scale metabolic model of Escherichia coli DEC7D, version 2.01: 18 reactions and 33 genes.

- 2-Hydroxybutyrate + NAD+ ⇌ 2-Oxobutanoate + H+ + NADH in the cytosol. 2-Hydroxybutyrate:NAD+ Oxidoreductase (EC 1.1.1.27), encoded by BC04_RS04670. Rhea 36374; KEGG R01000; MetaNetX MNXR94796.
- 2-Oxobutanoate + CoA → Formate + Propanoyl-CoA in the cytosol. 2-Oxobutanoate formate lyase (EC 2.3.1.54), encoded by (BC04_RS02575 or BC04_RS07070 or BC04_RS19435 or BC04_RS19035 or BC04_RS28070) or BC04_RS07070. MetaNetX MNXR3938.
- H2O + Oxaloacetate + Propanoyl-CoA → 2-methylcitrate(3-) + CoA + H+ in the cytosol. 2-Methylcitrate Synthase (EC 2.3.3.5), encoded by (WP_001285909.1 or BC04_RS21660) or BC04_RS02235. Rhea 23783; KEGG R00931; MetaNetX MNXR101417.
- 2-methylcitrate(3-) → (Z)-but-2-ene-1,2,3-tricarboxylate + H2O in the cytosol. 2-methylcitrate dehydratase (EC 4.2.1.79), encoded by WP_001275861.1 or BC04_RS21655. MetaNetX MNXR33677.
- (Z)-but-2-ene-1,2,3-tricarboxylate + H2O → (2S,3R)-3-hydroxybutane-1,2,3-tricarboxylate in the cytosol. 2-methylisocitrate dehydratase (EC 4.2.1.99), no gene assigned.
- (2S,3R)-3-hydroxybutane-1,2,3-tricarboxylate ⇌ Pyruvate + Succinate in the cytosol. methylisocitrate lyase (EC 4.1.3.30), encoded by WP_000052202.1 or BC04_RS21665. MetaNetX MNXR3442.
- Malonyl-CoA + Pyruvate ⇌ Acetyl-CoA + Oxaloacetate in the cytosol. Malonyl CoA pyruvate carboxytransferase, encoded by BC04_RS01040. MetaNetX MNXR14578.
- (S)-methylmalonyl-CoA(5-) + Pyruvate ⇌ Oxaloacetate + Propanoyl-CoA in the cytosol. S 2 Methyl 3 oxopropanoyl CoA pyruvate carboxyltransferase, encoded by BC04_RS01040. MetaNetX MNXR84576.
- choloyl-CoA(4-) + Propanoyl-CoA ⇌ 3alpha,7alpha,12alpha-trihydroxy-24-oxo-5beta-cholestan-26-oyl-CoA(4-) + CoA in the cytosol. Propanoyl-CoA:acetyl-CoA C-acyltransferase, encoded by BC04_RS21615 or WP_001361018.1.
- phosphate + Propanoyl-CoA → CoA + Propanoyl phosphate in the cytosol. Phosphate acetyltransferase (EC 2.3.1.8), encoded by BC04_RS11845 or WP_000086722.1 or WP_000582978.1. MetaNetX MNXR4501.
- ADP + Propanoyl phosphate ⇌ ATP + Propionate in the cytosol. Propionate kinase (EC 2.7.2.1), encoded by (WP_000095707.1 or BC04_RS07065 or BC04_RS11850) or BC04_RS07065 or BC04_RS07065. MetaNetX MNXR4375.
- ATP + CoA + Propionate → ADP + phosphate + Propanoyl-CoA in the cytosol. Acetate Coenzyme A Ligase (ADP-Forming) (EC 6.2.1.13), encoded by BC04_RS21650 and (WP_000078239.1 or BC04_RS01915). MetaNetX MNXR95221.
- ATP + CoA + Propionate → AMP + Propanoyl-CoA + Diphosphate in the cytosol. Acetyl Coenzyme A Synthase (Propionate) (EC 6.2.1.17), encoded by BC04_RS21650. MetaNetX MNXR95222.
- 3-hydroxypropionate + NAD+ ⇌ H+ + 3-oxopropanoate + NADH in the cytosol. 3-Hydroxypropionate Dehydrogenase (EC 1.1.1.59), encoded by BC04_RS15865. MetaNetX MNXR161.
- CoA + 3-oxopropanoate + NADP+ ⇌ H+ + Malonyl-CoA + NADPH in the cytosol. 3-Oxopropanoate:NADP+ oxidoreductase (decarboxylating, CoA-acetylating), encoded by WP_001289162.1 or BC04_RS05525 or WP_000799956.1. MetaNetX MNXR8994.
- Acetoacetate + ATP + CoA → Acetoacetyl-CoA + AMP + Diphosphate in the cytosol. Acetoacetyl Coenzyme A:Acetate Coa-Transferase (EC 6.2.1.16), encoded by unknown gene and BC04_RS07770. Rhea 16120; KEGG R01357; MetaNetX MNXR95136.
- Succinyl-CoA ⇌ (R)-methylmalonyl-CoA(5-) in the cytosol. Methylmalonyl-CoA mutase (EC 5.4.99.2), encoded by WP_000064242.1 or BC04_RS08170. MetaNetX MNXR3604.
- (R)-methylmalonyl-CoA(5-) ⇌ (S)-methylmalonyl-CoA(5-) in the cytosol. methylmalonyl-CoA epimerase (EC 5.1.99.1), encoded by WP_000974216.1. MetaNetX MNXR83385.

Genes: BC04_RS04670, BC04_RS15865, BC04_RS07770, BC04_RS21650, WP_000078239.1, BC04_RS01915, BC04_RS01040, WP_001275861.1, BC04_RS21655, WP_000052202.1, BC04_RS21665, WP_001285909.1, BC04_RS21660, BC04_RS02235, WP_000974216.1, WP_000064242.1, BC04_RS08170, WP_001289162.1, BC04_RS05525, WP_000799956.1, BC04_RS02575, BC04_RS07070, BC04_RS19435, BC04_RS19035, BC04_RS28070, WP_000095707.1, BC04_RS07065, BC04_RS11850, BC04_RS21615, WP_001361018.1, BC04_RS11845, WP_000086722.1, WP_000582978.1

Subsystem: Propanoate metabolism